A KEGG organism pathway
Organism: Croceimicrobium hydrocarbonivorans (Prokaryotes > Bacteria > Bacteroidota > Croceimicrobium)
Derived from the reference map by orthology, which does not show that the pathway is active here.

Reaction sequence 1:
1. alpha-D-Glucose => alpha-D-Glucose 6-phosphate. ATP + alpha-D-Glucose <=> ADP + alpha-D-Glucose 6-phosphate (R01786, EC 2.7.1.2). Catalysed by glucokinase: H4K34_08225.
2. alpha-D-Glucose 6-phosphate <=> D-Fructose 6-phosphate (R13199, EC 5.3.1.9). Catalysed by glucose-6-phosphate isomerase: pgi (H4K34_06260); glucose/mannose-6-phosphate isomerase: H4K34_08795.
3. D-Fructose 6-phosphate => D-Fructose 1,6-bisphosphate. ATP + D-Fructose 6-phosphate <=> ADP + D-Fructose 1,6-bisphosphate (R00756, EC 2.7.1.11). Catalysed by 6-phosphofructokinase 1: pfkA (H4K34_07200).
4. D-Fructose 1,6-bisphosphate <=> Glycerone phosphate + D-Glyceraldehyde 3-phosphate (R01068, EC 4.1.2.13). Catalysed by fructose-bisphosphate aldolase, class I: H4K34_03225.
5. Glycerone phosphate <=> D-Glyceraldehyde 3-phosphate. D-Glyceraldehyde 3-phosphate <=> Glycerone phosphate (R01015, EC 5.3.1.1). Catalysed by triosephosphate isomerase (TIM): H4K34_02460.
6. D-Glyceraldehyde 3-phosphate <=> 3-Phospho-D-glyceroyl phosphate. D-Glyceraldehyde 3-phosphate + Orthophosphate + NAD+ <=> 3-Phospho-D-glyceroyl phosphate + NADH + H+ (R01061, EC 1.2.1.12). Catalysed by glyceraldehyde 3-phosphate dehydrogenase (phosphorylating): gap (H4K34_01250), gap (H4K34_07205), H4K34_14685.
7. 3-Phospho-D-glyceroyl phosphate <=> 3-Phospho-D-glycerate. ATP + 3-Phospho-D-glycerate <=> ADP + 3-Phospho-D-glyceroyl phosphate (R01512, EC 2.7.2.3). Catalysed by phosphoglycerate kinase: H4K34_08400.
8. 3-Phospho-D-glycerate <=> 2-Phospho-D-glycerate. 2-Phospho-D-glycerate <=> 3-Phospho-D-glycerate (R01518, EC 5.4.2.12). Catalysed by 2,3-bisphosphoglycerate-independent phosphoglycerate mutase: H4K34_03850.
9. 2-Phospho-D-glycerate <=> Phosphoenolpyruvate. 2-Phospho-D-glycerate <=> Phosphoenolpyruvate + H2O (R00658, EC 4.2.1.11). Catalysed by enolase 1/2/3: eno (H4K34_13390).
10. Phosphoenolpyruvate => Pyruvate. ATP + Pyruvate <=> ADP + Phosphoenolpyruvate (R00200, EC 2.7.1.40). Catalysed by pyruvate kinase: pyk (H4K34_08430).

Reaction sequence 2:
1. Acetyl-CoA + Oxaloacetate <=> Citrate. Citrate + CoA <=> Acetyl-CoA + H2O + Oxaloacetate (R00351, EC 2.3.3.1). Catalysed by citrate synthase: H4K34_13395.
2. Citrate => Isocitrate. Citrate <=> cis-Aconitate + H2O (R01325, EC 4.2.1.3). Catalysed by aconitate hydratase: H4K34_14025. Then: Isocitrate <=> cis-Aconitate + H2O (R01900, EC 4.2.1.3). Catalysed by aconitate hydratase: H4K34_14025. Alternatively: Citrate <=> Isocitrate (R01324, EC 4.2.1.3). Catalysed by aconitate hydratase: H4K34_14025.
3. Isocitrate => 2-Oxoglutarate. Isocitrate + NADP+ <=> Oxalosuccinate + NADPH + H+ (R01899, EC 1.1.1.42). Catalysed by isocitrate dehydrogenase: H4K34_02410. Then: Oxalosuccinate <=> 2-Oxoglutarate + CO2 (R00268, EC 1.1.1.42). Catalysed by isocitrate dehydrogenase: H4K34_02410. Alternatively: Isocitrate + NADP+ <=> 2-Oxoglutarate + CO2 + NADPH + H+ (R00267, EC 1.1.1.42). Catalysed by isocitrate dehydrogenase: H4K34_02410.
4. 2-Oxoglutarate + Enzyme N6-(lipoyl)lysine => [Dihydrolipoyllysine-residue succinyltransferase] S-succinyldihydrolipoyllysine. 2-Oxoglutarate + Thiamin diphosphate <=> 3-Carboxy-1-hydroxypropyl-ThPP + CO2 (R00621, EC 1.2.4.2). Catalysed by 2-oxoglutarate dehydrogenase E1 component: H4K34_06465. Then: 3-Carboxy-1-hydroxypropyl-ThPP + Enzyme N6-(lipoyl)lysine <=> [Dihydrolipoyllysine-residue succinyltransferase] S-succinyldihydrolipoyllysine + Thiamin diphosphate (R03316, EC 1.2.4.2). Catalysed by 2-oxoglutarate dehydrogenase E1 component: H4K34_06465. Alternatively: 2-Oxoglutarate + Enzyme N6-(lipoyl)lysine <=> [Dihydrolipoyllysine-residue succinyltransferase] S-succinyldihydrolipoyllysine + CO2 (R01700, EC 1.2.4.2). Catalysed by 2-oxoglutarate dehydrogenase E1 component: H4K34_06465.
5. [Dihydrolipoyllysine-residue succinyltransferase] S-succinyldihydrolipoyllysine => Succinyl-CoA + Enzyme N6-(dihydrolipoyl)lysine. Succinyl-CoA + Enzyme N6-(dihydrolipoyl)lysine <=> CoA + [Dihydrolipoyllysine-residue succinyltransferase] S-succinyldihydrolipoyllysine (R02570, EC 2.3.1.61). Catalysed by 2-oxoglutarate dehydrogenase E2 component (dihydrolipoamide succinyltransferase): odhB (H4K34_06470), H4K34_15130.
6. Enzyme N6-(dihydrolipoyl)lysine => Enzyme N6-(lipoyl)lysine. Enzyme N6-(dihydrolipoyl)lysine + NAD+ <=> Enzyme N6-(lipoyl)lysine + NADH + H+ (R07618, EC 1.8.1.4). Catalysed by dihydrolipoyl dehydrogenase: lpdA (H4K34_00505), lpdA (H4K34_05400).
  Alternative to steps 4-5: 2-Oxoglutarate <=> Succinyl-CoA. 2 Reduced ferredoxin + Succinyl-CoA + CO2 + 2 H+ <=> 2 Oxidized ferredoxin + 2-Oxoglutarate + CoA (R01197, EC 1.2.7.11, 1.2.7.3). Catalysed by 2-oxoglutarate/2-oxoacid ferredoxin oxidoreductase subunit alpha: H4K34_09665; 2-oxoglutarate/2-oxoacid ferredoxin oxidoreductase subunit beta: H4K34_09670.
7. Succinyl-CoA <=> Succinate. ATP + Succinate + CoA <=> ADP + Orthophosphate + Succinyl-CoA (R00405, EC 6.2.1.5). Catalysed by succinyl-CoA synthetase alpha subunit: sucD (H4K34_17400); succinyl-CoA synthetase beta subunit: sucC (H4K34_17035).
8. Succinate <=> Fumarate. Quinone + Succinate <=> Hydroquinone + Fumarate (R02164, EC 1.3.5.1). Catalysed by succinate dehydrogenase flavoprotein subunit: H4K34_10040; succinate dehydrogenase iron-sulfur subunit: H4K34_10035; succinate dehydrogenase cytochrome b subunit: H4K34_10045.
9. Fumarate <=> (S)-Malate. (S)-Malate <=> Fumarate + H2O (R01082, EC 4.2.1.2). Catalysed by fumarate hydratase, class II: fumC (H4K34_12295).
10. (S)-Malate <=> Oxaloacetate. (S)-Malate + NAD+ <=> Oxaloacetate + NADH + H+ (R00342, EC 1.1.1.37). Catalysed by malate dehydrogenase: mdh (H4K34_15410).

Reaction sequence 3:
1. D-Fructose 6-phosphate + D-Glyceraldehyde 3-phosphate <=> D-Erythrose 4-phosphate + D-Xylulose 5-phosphate (R01067, EC 2.2.1.1). Catalysed by transketolase: H4K34_14280, H4K34_14290.
2. D-Erythrose 4-phosphate + D-Fructose 6-phosphate <=> Sedoheptulose 7-phosphate + D-Glyceraldehyde 3-phosphate. Sedoheptulose 7-phosphate + D-Glyceraldehyde 3-phosphate <=> D-Erythrose 4-phosphate + D-Fructose 6-phosphate (R08575, EC 2.2.1.2). Catalysed by transaldolase: fsa (H4K34_16760).
3. Sedoheptulose 7-phosphate + D-Glyceraldehyde 3-phosphate <=> D-Ribose 5-phosphate + D-Xylulose 5-phosphate (R01641, EC 2.2.1.1). Catalysed by transketolase: H4K34_14280, H4K34_14290.
4. D-Xylulose 5-phosphate <=> D-Ribulose 5-phosphate. D-Ribulose 5-phosphate <=> D-Xylulose 5-phosphate (R01529, EC 5.1.3.1). Catalysed by ribulose-phosphate 3-epimerase: H4K34_03250.
5. D-Ribulose 5-phosphate <=> D-Ribose 5-phosphate. D-Ribose 5-phosphate <=> D-Ribulose 5-phosphate (R01056, EC 5.3.1.6). Catalysed by ribose 5-phosphate isomerase B: rpiB (H4K34_08290).

Reaction sequence 4:
1. Acetyl-CoA + Oxaloacetate <=> Citrate. Reaction R00351 (H4K34_13395), as in step 1 of reaction sequence 2.
2. Citrate => cis-Aconitate. Reaction R01325 (H4K34_14025), as in step 2 of reaction sequence 2.
3. cis-Aconitate => Isocitrate. Reaction R01900 (H4K34_14025), as in step 2 of reaction sequence 2.
4. Isocitrate => Glyoxylate. Isocitrate <=> Succinate + Glyoxylate (R00479, EC 4.1.3.1). Catalysed by isocitrate/methylisocitrate lyase: aceA (H4K34_13780).
5. Acetyl-CoA + Glyoxylate <=> (S)-Malate. (S)-Malate + CoA <=> Acetyl-CoA + H2O + Glyoxylate (R00472, EC 2.3.3.9). Catalysed by malate synthase: aceB (H4K34_13775).
6. (S)-Malate <=> Oxaloacetate. Reaction R00342 (mdh), as in step 10 of reaction sequence 2.

Reaction sequence 5:
1. Glycine + Lipoylprotein <=> [Protein]-S8-aminomethyldihydrolipoyllysine + CO2 (R03425, EC 1.4.4.2). Catalysed by glycine cleavage system P protein (glycine dehydrogenase): gcvP (H4K34_05500).
2. [Protein]-S8-aminomethyldihydrolipoyllysine + Tetrahydrofolate <=> Dihydrolipoylprotein + 5,10-Methylenetetrahydrofolate + Ammonia (R04125, EC 2.1.2.10). Catalysed by glycine cleavage system T protein (aminomethyltransferase): gcvT (H4K34_01455).
3. Dihydrolipoylprotein => Lipoylprotein. Dihydrolipoylprotein + NAD+ <=> Lipoylprotein + NADH + H+ (R03815, EC 1.8.1.4). Catalysed by dihydrolipoyl dehydrogenase: lpdA.
4. From the substrate of step 2: Glycine + Tetrahydrofolate => Ammonia + 5,10-Methylenetetrahydrofolate. Glycine + Tetrahydrofolate + NAD+ <=> 5,10-Methylenetetrahydrofolate + Ammonia + CO2 + NADH + H+ (R01221, EC 1.4.1.27). Catalysed by glycine cleavage system P protein (glycine dehydrogenase): gcvP; dihydrolipoyl dehydrogenase: lpdA; glycine cleavage system T protein (aminomethyltransferase): gcvT; glycine cleavage system H protein: gcvH (H4K34_10775).

Reaction sequence 6 (genes listed for only part of it):
1. CO2 + D-Ribulose 1,5-bisphosphate => 3-Phospho-D-glycerate. Reaction R00024. No gene is listed for this step.
2. 3-Phospho-D-glycerate <=> 3-Phospho-D-glyceroyl phosphate. Reaction R01512 (H4K34_08400), as in step 7 of reaction sequence 1.
3. 3-Phospho-D-glyceroyl phosphate <=> D-Glyceraldehyde 3-phosphate. Reaction R01061 (gap, H4K34_14685), as in step 6 of reaction sequence 1.
4. D-Glyceraldehyde 3-phosphate <=> Glycerone phosphate. Reaction R01015 (H4K34_02460), as in step 5 of reaction sequence 1.
5. D-Glyceraldehyde 3-phosphate + Glycerone phosphate <=> D-Fructose 1,6-bisphosphate. Reaction R01068 (H4K34_03225), as in step 4 of reaction sequence 1.
6. D-Fructose 1,6-bisphosphate => D-Fructose 6-phosphate. D-Fructose 1,6-bisphosphate + H2O <=> D-Fructose 6-phosphate + Orthophosphate (R00762, EC 3.1.3.11). Catalysed by fructose-1,6-bisphosphatase I: fbp (H4K34_03965).
7. D-Fructose 6-phosphate + D-Glyceraldehyde 3-phosphate <=> D-Erythrose 4-phosphate + D-Xylulose 5-phosphate. Reaction R01067 (H4K34_14280, H4K34_14290), as in step 1 of reaction sequence 3.
8. D-Erythrose 4-phosphate + Glycerone phosphate => Sedoheptulose 1,7-bisphosphate. Sedoheptulose 1,7-bisphosphate <=> Glycerone phosphate + D-Erythrose 4-phosphate (R01829, EC 4.1.2.13). Catalysed by fructose-bisphosphate aldolase, class I: H4K34_03225.
9. From the product of step 7: D-Erythrose 4-phosphate + D-Fructose 6-phosphate <=> Sedoheptulose 7-phosphate + D-Glyceraldehyde 3-phosphate. Reaction R08575 (fsa), as in step 2 of reaction sequence 3.
10. From the product of step 8: Sedoheptulose 1,7-bisphosphate => Sedoheptulose 7-phosphate. Reaction R01845. No gene is listed for this step.
11. Sedoheptulose 7-phosphate + D-Glyceraldehyde 3-phosphate <=> D-Ribose 5-phosphate + D-Xylulose 5-phosphate. Reaction R01641 (H4K34_14280, H4K34_14290), as in step 3 of reaction sequence 3.
12. D-Ribose 5-phosphate <=> D-Ribulose 5-phosphate. Reaction R01056 (rpiB), as in step 5 of reaction sequence 3.
13. From the product of step 11: D-Xylulose 5-phosphate <=> D-Ribulose 5-phosphate. Reaction R01529 (H4K34_03250), as in step 4 of reaction sequence 3.
14. D-Ribulose 5-phosphate => D-Ribulose 1,5-bisphosphate. Reaction R01523. No gene is listed for this step.

Reaction sequence 7 (genes listed for only part of it):
1. Acetyl-CoA <=> Pyruvate. 2 Reduced ferredoxin + Acetyl-CoA + CO2 + 2 H+ <=> 2 Oxidized ferredoxin + Pyruvate + CoA (R01196, EC 1.2.7.11). Catalysed by 2-oxoglutarate/2-oxoacid ferredoxin oxidoreductase subunit alpha: H4K34_09665; 2-oxoglutarate/2-oxoacid ferredoxin oxidoreductase subunit beta: H4K34_09670.
2. Pyruvate => Phosphoenolpyruvate. Reaction R00199 or R00206. No gene is listed for this step.
3. Phosphoenolpyruvate => Oxaloacetate. Reaction R00345. No gene is listed for this step.
  Alternative to steps 2-3: Pyruvate => Oxaloacetate. ATP + Pyruvate + HCO3- <=> ADP + Orthophosphate + Oxaloacetate (R00344, EC 6.4.1.1). Catalysed by pyruvate carboxylase: H4K34_14465.
4. Oxaloacetate <=> (S)-Malate. Reaction R00342 (mdh), as in step 10 of reaction sequence 2.
5. (S)-Malate <=> Fumarate. Reaction R01082 (fumC), as in step 9 of reaction sequence 2.
6. Fumarate <=> Succinate. Reaction R02164 (H4K34_10040, H4K34_10035, H4K34_10045), as in step 8 of reaction sequence 2.
7. Succinate <=> Succinyl-CoA. Reaction R00405 (sucD, sucC), as in step 7 of reaction sequence 2.
8. Succinyl-CoA <=> 2-Oxoglutarate. Reaction R01197 (H4K34_09665, H4K34_09670), as in the alternative to steps 4-5 of reaction sequence 2.
9. 2-Oxoglutarate <=> Isocitrate. Reaction R00267 (H4K34_02410), as in step 3 of reaction sequence 2.
10. Isocitrate => cis-Aconitate. Reaction R01900 (H4K34_14025), as in step 2 of reaction sequence 2.
11. cis-Aconitate => Citrate. Reaction R01325 (H4K34_14025), as in step 2 of reaction sequence 2.
12. Citrate => (3S)-Citryl-CoA. Reaction R01322. No gene is listed for this step.
13. (3S)-Citryl-CoA => Oxaloacetate + Acetyl-CoA. Reaction R00354. No gene is listed for this step.

Reaction sequence 8:
1. Propanoyl-CoA => (S)-Methylmalonyl-CoA. ATP + Propanoyl-CoA + HCO3- <=> ADP + Orthophosphate + (S)-Methylmalonyl-CoA (R01859, EC 6.4.1.3). Catalysed by propionyl-CoA carboxylase beta subunit: H4K34_09485.
2. (S)-Methylmalonyl-CoA => (R)-Methylmalonyl-CoA. (R)-Methylmalonyl-CoA <=> (S)-Methylmalonyl-CoA (R02765, EC 5.1.99.1). Catalysed by methylmalonyl-CoA/ethylmalonyl-CoA epimerase: mce (H4K34_07145).
3. (R)-Methylmalonyl-CoA <=> Succinyl-CoA (R00833, EC 5.4.99.2). Catalysed by methylmalonyl-CoA mutase: H4K34_03105, scpA (H4K34_03110).

Reaction sequence 9 (genes listed for only part of it):
1. 3-Phospho-D-glycerate => 3-Phosphonooxypyruvate. 3-Phospho-D-glycerate + NAD+ <=> 3-Phosphonooxypyruvate + NADH + H+ (R01513, EC 1.1.1.95). Catalysed by D-3-phosphoglycerate dehydrogenase / 2-oxoglutarate reductase: H4K34_00855, H4K34_04155.
2. 3-Phosphonooxypyruvate => O-Phospho-L-serine. O-Phospho-L-serine + 2-Oxoglutarate <=> 3-Phosphonooxypyruvate + L-Glutamate (R04173, EC 2.6.1.52). Catalysed by phosphoserine aminotransferase: serC (H4K34_04160).
3. O-Phospho-L-serine => L-Serine. Reaction R00582. No gene is listed for this step.

Further reactions:
  Acetyl-CoA => Malonyl-CoA. ATP + Acetyl-CoA + HCO3- <=> ADP + Orthophosphate + Malonyl-CoA (R00742, EC 6.4.1.2). Catalysed by acetyl-CoA carboxylase, biotin carboxylase subunit: accC (H4K34_07720), accC (H4K34_17735); acetyl-CoA carboxylase carboxyl transferase subunit alpha: H4K34_04235; acetyl-CoA carboxylase carboxyl transferase subunit beta: H4K34_03230; acetyl-CoA carboxylase biotin carboxyl carrier protein: accB (H4K34_07725).
  Crotonoyl-CoA <=> (S)-3-Hydroxybutanoyl-CoA. (S)-3-Hydroxybutanoyl-CoA <=> Crotonoyl-CoA + H2O (R03026, EC 4.2.1.150). Catalysed by short-chain-enoyl-CoA hydratase: H4K34_08535.
  (S)-3-Hydroxybutanoyl-CoA <=> Acetoacetyl-CoA. (S)-3-Hydroxybutanoyl-CoA + NAD+ <=> Acetoacetyl-CoA + NADH + H+ (R01975, EC 1.1.1.35). Catalysed by 3-hydroxyacyl-CoA dehydrogenase: H4K34_12805.
  Acetoacetyl-CoA <=> Acetyl-CoA. 2 Acetyl-CoA <=> CoA + Acetoacetyl-CoA (R00238, EC 2.3.1.9). Catalysed by acetyl-CoA C-acetyltransferase: H4K34_01330.
  (2S)-Ethylmalonyl-CoA <=> (2R)-Ethylmalonyl-CoA (R09979, EC 5.1.99.1). Catalysed by methylmalonyl-CoA/ethylmalonyl-CoA epimerase: mce.
  Glycine => L-Serine. 5,10-Methylenetetrahydrofolate + Glycine + H2O <=> Tetrahydrofolate + L-Serine (R00945, EC 2.1.2.1). Catalysed by glycine hydroxymethyltransferase: H4K34_00030.
  Coenzyme M 7-mercaptoheptanoylthreonine-phosphate heterodisulfide => Coenzyme B + Coenzyme M. Coenzyme M 7-mercaptoheptanoylthreonine-phosphate heterodisulfide + Dihydromethanophenazine <=> Coenzyme B + Coenzyme M + Methanophenazine (R04540, EC 1.8.98.1). Catalysed by heterodisulfide reductase subunit D: H4K34_16030.
  Acetate => Acetyl-CoA. ATP + Acetate + CoA <=> AMP + Diphosphate + Acetyl-CoA (R00235, EC 6.2.1.1). Catalysed by acetyl-CoA synthetase: acs (H4K34_12890).
  Formate + Tetrahydrofolate => 10-Formyltetrahydrofolate. Tetrahydrofolate + Formate + ATP <=> ADP + Orthophosphate + 10-Formyltetrahydrofolate (R00943, EC 6.3.4.3). Catalysed by formate--tetrahydrofolate ligase: H4K34_00980.
  10-Formyltetrahydrofolate => 5,10-Methenyltetrahydrofolate. 5,10-Methenyltetrahydrofolate + H2O <=> 10-Formyltetrahydrofolate + H+ (R01655, EC 3.5.4.9). Catalysed by methylenetetrahydrofolate dehydrogenase (NADP+) / methenyltetrahydrofolate cyclohydrolase: H4K34_00685.
  5,10-Methenyltetrahydrofolate => 5,10-Methylenetetrahydrofolate. 5,10-Methylenetetrahydrofolate + NADP+ <=> 5,10-Methenyltetrahydrofolate + NADPH (R01220, EC 1.5.1.5). Catalysed by methylenetetrahydrofolate dehydrogenase (NADP+) / methenyltetrahydrofolate cyclohydrolase: H4K34_00685.
  5,10-Methylenetetrahydrofolate => 5-Methyltetrahydrofolate. 5-Methyltetrahydrofolate + NAD+ <=> 5,10-Methylenetetrahydrofolate + NADH + H+ (R07168, EC 1.5.1.54). Catalysed by methylenetetrahydrofolate reductase (NADH): metF (H4K34_13520).
  Oxaloacetate => Phosphoenolpyruvate. ATP + Oxaloacetate <=> ADP + Phosphoenolpyruvate + CO2 (R00341, EC 4.1.1.49). Catalysed by phosphoenolpyruvate carboxykinase (ATP): pckA (H4K34_13535).
  (S)-Malate <=> Pyruvate + CO2. (S)-Malate + NADP+ <=> Pyruvate + CO2 + NADPH + H+ (R00216, EC 1.1.1.40). Catalysed by malate dehydrogenase (oxaloacetate-decarboxylating)(NADP+): H4K34_06285.
  D-Ribose 5-phosphate <=> 5-Phospho-alpha-D-ribose 1-diphosphate. ATP + D-Ribose 5-phosphate <=> AMP + 5-Phospho-alpha-D-ribose 1-diphosphate (R01049, EC 2.7.6.1). Catalysed by ribose-phosphate pyrophosphokinase: H4K34_07490, H4K34_17610.
  Pyruvate => Acetyl-CoA. Pyruvate + CoA + NAD+ <=> Acetyl-CoA + CO2 + NADH + H+ (R00209, EC 1.2.1.104). Catalysed by pyruvate dehydrogenase E1 component subunit alpha: pdhA (H4K34_04370); pyruvate dehydrogenase E1 component subunit beta: H4K34_11855; dihydrolipoyl dehydrogenase: lpdA; pyruvate dehydrogenase E2 component (dihydrolipoyllysine-residue acetyltransferase): H4K34_04365.
  (S)-3-Hydroxybutanoyl-CoA <=> Acetoacetyl-CoA. (S)-3-Hydroxybutanoyl-CoA + NADP+ <=> Acetoacetyl-CoA + NADPH + H+ (R01976, EC 1.1.1.157). Catalysed by 3-hydroxybutyryl-CoA dehydrogenase: H4K34_08070, H4K34_17305.
  2-Oxoglutarate => Succinyl-CoA. 2-Oxoglutarate + CoA + NAD+ <=> Succinyl-CoA + CO2 + NADH + H+ (R08549, EC 1.2.1.105). Catalysed by 2-oxoglutarate dehydrogenase E1 component: H4K34_06465; dihydrolipoyl dehydrogenase: lpdA; 2-oxoglutarate dehydrogenase E2 component (dihydrolipoamide succinyltransferase): odhB, H4K34_15130.
  alpha-D-Glucose 6-phosphate <=> beta-D-Fructose 6-phosphate (R02740, EC 5.3.1.9). Catalysed by glucose-6-phosphate isomerase: pgi; glucose/mannose-6-phosphate isomerase: H4K34_08795.
  L-Serine => Ammonia + Pyruvate. L-Serine <=> Pyruvate + Ammonia (R00220, EC 4.3.1.19). Catalysed by threonine dehydratase: H4K34_07615.
  Formate => CO2. Formate + NAD+ <=> H+ + CO2 + NADH (R00519, EC 1.17.1.9). Catalysed by formate dehydrogenase subunit gamma: H4K34_12005.

The pathway described above: Carbon metabolism - Croceimicrobium hydrocarbonivorans
KEGG pathway chyd01200
Class: Pathway map

Carbon metabolism is the most basic aspect of life. This map presents an overall view of central carbon metabolism, where the number of carbons is shown for each compound denoted by a circle, excluding a cofactor (CoA, CoM, THF, or THMPT) that is replaced by an asterisk. The map contains carbon utilization pathways of glycolysis (map00010), pentose phosphate pathway (map00030), and citrate cycle (map00020), and six known carbon fixation pathways (map00710 and map00720) as well as some pathways of methane metabolism (map00680). The six carbon fixation pathways are: (1) reductive pentose phosphate cycle (Calvin cycle) in plants and cyanobacteria that perform oxygenic photosynthesis, (2) reductive citrate cycle in photosynthetic green sulfur bacteria and some chemolithoautotrophs, (3) 3-hydroxypropionate bi-cycle in photosynthetic green nonsulfur bacteria, two variants of 4-hydroxybutyrate pathways in Crenarchaeota called (4) hydroxypropionate-hydroxybutyrate cycle and (5) dicarboxylate-hydroxybutyrate cycle, and (6) reductive acetyl-CoA pathway in methanogenic bacteria.

Modules complete in this genome:
  Citrate cycle, first carbon oxidation, oxaloacetate => 2-oxoglutarate (M00010)
  Citrate cycle, second carbon oxidation, 2-oxoglutarate => oxaloacetate (M00011)
  Glyoxylate cycle (M00012)
  Glycolysis, core module involving three-carbon compounds (M00002)
  PRPP biosynthesis, ribose-5P => PRPP (M00005)
  Glycolysis (Embden-Meyerhof pathway), glucose => pyruvate (M00001)
  Pentose phosphate pathway, non-oxidative phase, fructose-6P => ribose-5P (M00007)
  Citrate cycle (TCA cycle, Krebs cycle) (M00009)
  Glycine cleavage system (M00621)
  Pyruvate oxidation, pyruvate => acetyl-CoA (M00307)
